Phenylpropanoid biosynthesis in Rhodomicrobium vannielii (strain ATCC 17100 / ATH 3.1.1 / DSM 162 / LMG 4299)
Subsystem of Path2Models BMID000000140294, a genome-scale metabolic model of Rhodomicrobium vannielii (strain ATCC 17100 / ATH 3.1.1 / DSM 162 / LMG 4299). It holds 1 reaction and 1 gene.
The model assigns no subsystems; reactions are grouped by the KEGG pathway of their KEGG reaction, so a group may be only a fragment of its pathway. Arrows are two-way because the pipeline did not curate directions.

reaction | equation | compartment | EC | gene rule | PMID
beta-D-Glucosyl-2-coumarinate glucohydrolase | H2O + cis-beta-D-glucosyl-2-hydroxycinnamate <-> cis-2-coumarate + D-glucopyranose | intracellular | 3.2.1.21 | Rvan_2702 | -